One subsystem of ZS_bin_9_pep (JianfengLiu1/Biohydrogen_GEMs_iMeta), a genome-scale metabolic model of an organism or community that the file does not name: 73 reactions and 38 genes.
The model file names no subsystems; reactions are grouped by the subsystem or pathway that their identifiers have in BiGG, VMH, KEGG or MetaCyc, so a group may be only a fragment of its pathway.

reaction | equation | compartment | EC | gene rule | PMID
Adenosine transport in via proton symport | Adenosine [extracellular space] + H+ [extracellular space] -> Adenosine [cytosol] + H+ [cytosol] | several | - | ZS_bin_9_GM001115 | -
L-alanine transport via ABC system | L-Alanine [extracellular space] + ATP [cytosol] + H2O [cytosol] -> ADP [cytosol] + L-Alanine [cytosol] + H+ [cytosol] + Phosphate [cytosol] | several | - | ZS_bin_9_GM001255 | -
L-aspartate transport via ABC system | L-Aspartate [extracellular space] + ATP [cytosol] + H2O [cytosol] -> ADP [cytosol] + L-Aspartate [cytosol] + H+ [cytosol] + Phosphate [cytosol] | several | 3.6.3.21 | ZS_bin_9_GM001255 or ZS_bin_9_GM001256 | -
L aspartate reversible transport via proton symport | L-Aspartate [extracellular space] + H+ [extracellular space] -> L-Aspartate [cytosol] + H+ [cytosol] | several | - | ZS_bin_9_GM000528 | -
Calcium efflux  via ABC system | ATP [cytosol] + Calcium [cytosol] + H2O [cytosol] -> ADP [cytosol] + Calcium [extracellular space] + H+ [cytosol] + Phosphate [cytosol] | several | 3.6.3.8 | ZS_bin_9_GM000111 | -
Cytochrome c peroxidase | 2 Ferrocytochrome c C42H53FeN8O6S2 [cytosol] + Hydrogen peroxide [periplasm] -> 2 Ferricytochrome c C42H52FeN8O6S2 [cytosol] + 2 H2O [periplasm] | several | - | ZS_bin_9_GM001635 | -
Cadminum transport out via antiport | Cadmium [cytosol] + H+ [extracellular space] + Potassium [extracellular space] -> Cadmium [extracellular space] + H+ [cytosol] + Potassium [cytosol] | several | - | ZS_bin_9_GM000690 | -
L cystine transport via ABC system | ATP [cytosol] + L-Cystathionine [extracellular space] + H2O [cytosol] -> ADP [cytosol] + L-Cystathionine [cytosol] + H+ [cytosol] + Phosphate [cytosol] | several | - | - | -
L-cysteine transport via ABC system | ATP [cytosol] + L-Cysteine [extracellular space] + H2O [cytosol] -> ADP [cytosol] + L-Cysteine [cytosol] + H+ [cytosol] + Phosphate [cytosol] | several | 3.6.3.21 | ZS_bin_9_GM001255 or ZS_bin_9_GM001465 | -
Cytidine transport in via proton symport | Cytidine [extracellular space] + H+ [extracellular space] -> Cytidine [cytosol] + H+ [cytosol] | several | - | ZS_bin_9_GM001115 | -
Major Facilitator(MFS) TCDB:2.A.1.14.6 | Chloride [extracellular space] <-> Chloride [cytosol] | several | - | ZS_bin_9_GM001546 | -
Copper transport via ABC system | ATP [cytosol] + Copper [extracellular space] + H2O [cytosol] -> ADP [cytosol] + Copper [cytosol] + H+ [cytosol] + Phosphate [cytosol] | several | 3.6.3.4 | - | -
D-alanine transport via proton symport | D-Alanine [extracellular space] + H+ [extracellular space] -> D-Alanine [cytosol] + H+ [cytosol] | several | - | ZS_bin_9_GM000882 | -
Dipeptide transport via ABC system  cgly | ATP [cytosol] + Cys Gly [extracellular space] + H2O [cytosol] -> ADP [cytosol] + Cys Gly [cytosol] + H+ [cytosol] + Phosphate [cytosol] | several | - | ZS_bin_9_GM000171 and ZS_bin_9_GM001489 | -
Fructose 6 phosphate transport via phosphate antiport | D-Fructose 6-phosphate [extracellular space] + 2 Phosphate [cytosol] -> D-Fructose 6-phosphate [cytosol] + 2 Phosphate [extracellular space] | several | - | - | -
Iron (II) transport via ABC system | ATP [cytosol] + Fe2+ [extracellular space] + H2O [cytosol] -> ADP [cytosol] + Fe2+ [cytosol] + H+ [cytosol] + Phosphate [cytosol] | several | - | ZS_bin_9_GM000128 or ZS_bin_9_GM000746 or (ZS_bin_9_GM000745 and ZS_bin_9_GM000746) | -
Iron (III) transport via ABC system | ATP [cytosol] + Iron (Fe3+) [extracellular space] + H2O [cytosol] -> ADP [cytosol] + Iron (Fe3+) [cytosol] + H+ [cytosol] + Phosphate [cytosol] | several | 3.6.3.30 | ZS_bin_9_GM000745 | -
Folate transport via proton simport | Folate [extracellular space] + H+ [extracellular space] -> Folate [cytosol] + H+ [cytosol] | several | - | - | -
Galactomannan transport via ABC system | ATP [cytosol] + Galactomannan(n=4 repeat units mannose, alpha-1,4 man) [extracellular space] + H2O [cytosol] -> ADP [cytosol] + Galactomannan(n=4 repeat units mannose, alpha-1,4 man) [cytosol] + H+ [cytosol] + Phosphate [cytosol] | several | - | ZS_bin_9_GM000171 and ZS_bin_9_GM001489 | -
D galactose transport in via proton symport | D-Galactose [extracellular space] + H+ [extracellular space] -> D-Galactose [cytosol] + H+ [cytosol] | several | - | ZS_bin_9_GM000038 | -
Glucomannan transport via ABC system | ATP [cytosol] + Glucomannan (n=4 repeat units, glc beta-1,4 man) [extracellular space] + H2O [cytosol] -> ADP [cytosol] + Glucomannan (n=4 repeat units, glc beta-1,4 man) [cytosol] + H+ [cytosol] + Phosphate [cytosol] | several | - | ZS_bin_9_GM000171 and ZS_bin_9_GM001489 | -
Glucomannan transport via ABC system | ATP [cytosol] + Glucomannan (n=6 repeat units, glc beta-1,4 man) [extracellular space] + H2O [cytosol] -> ADP [cytosol] + Glucomannan (n=6 repeat units, glc beta-1,4 man) [cytosol] + H+ [cytosol] + Phosphate [cytosol] | several | - | ZS_bin_9_GM000171 and ZS_bin_9_GM001489 | -
L-glutamine transport via ABC system | ATP [cytosol] + L-Glutamine [extracellular space] + H2O [cytosol] -> ADP [cytosol] + L-Glutamine [cytosol] + H+ [cytosol] + Phosphate [cytosol] | several | 3.6.3.21 | ZS_bin_9_GM001255 | -
Glucan transport via ATP transporter | ATP [cytosol] + Beta-1,3/1,4-glucan (Barley, n=6, Glc beta1->3,4 Glc) [extracellular space] + H2O [cytosol] -> ADP [cytosol] + Beta-1,3/1,4-glucan (Barley, n=6, Glc beta1->3,4 Glc) [cytosol] + H+ [cytosol] + Phosphate [cytosol] | several | - | - | -
Glucan transport via ATP transporter | ATP [cytosol] + Beta-1,3/1,4-glucan (Barley, n=4, Glc beta1->3,4 Glc) [extracellular space] + H2O [cytosol] -> ADP [cytosol] + Beta-1,3/1,4-glucan (Barley, n=4, Glc beta1->3,4 Glc) [cytosol] + H+ [cytosol] + Phosphate [cytosol] | several | - | - | -
L-glutamate transport via ABC system | ATP [cytosol] + L-Glutamate [extracellular space] + H2O [cytosol] -> ADP [cytosol] + L-Glutamate [cytosol] + H+ [cytosol] + Phosphate [cytosol] | several | 3.6.3.21 | ZS_bin_9_GM001255 or ZS_bin_9_GM001256 | -
L glutamate transport via proton symport  reversible | L-Glutamate [extracellular space] + H+ [extracellular space] -> L-Glutamate [cytosol] + H+ [cytosol] | several | - | ZS_bin_9_GM000528 | -
Na+/glutamate symport | L-Glutamate [extracellular space] + Sodium [extracellular space] -> L-Glutamate [cytosol] + Sodium [cytosol] | several | - | ZS_bin_9_GM000528 | -
Glycine betaine transport via proton symport, reversible | Glycine betaine [extracellular space] + H+ [extracellular space] -> Glycine betaine [cytosol] + H+ [cytosol] | several | - | - | -
Glutathione transport | ATP [cytosol] + Reduced glutathione [extracellular space] + H2O [cytosol] -> ADP [cytosol] + Reduced glutathione [cytosol] + H+ [cytosol] + Phosphate [cytosol] | several | - | ZS_bin_9_GM000725 or ZS_bin_9_GM001465 | -
H2s transport (diffusion) | Hydrogen sulfide [cytosol] <-> Hydrogen sulfide [extracellular space] | several | - | none (spontaneous) | -
Heme transport via ABC system | ATP [cytosol] + H2O [cytosol] + Protoheme [extracellular space] -> ADP [cytosol] + H+ [cytosol] + Protoheme [cytosol] + Phosphate [cytosol] | several | 3.6.3.41 | ZS_bin_9_GM000745 | -
L-histidine transport via ABC system | ATP [cytosol] + H2O [cytosol] + L-Histidine [extracellular space] -> ADP [cytosol] + H+ [cytosol] + L-Histidine [cytosol] + Phosphate [cytosol] | several | 3.6.3.21 | ZS_bin_9_GM001255 | -
Na+/succinate symporter | Sodium [extracellular space] + Succinate [extracellular space] -> Sodium [cytosol] + Succinate [cytosol] | several | - | ZS_bin_9_GM000206 | -
L-isoleucine transport via ABC system | ATP [cytosol] + H2O [cytosol] + L-Isoleucine [extracellular space] -> ADP [cytosol] + H+ [cytosol] + L-Isoleucine [cytosol] + Phosphate [cytosol] | several | - | ZS_bin_9_GM001255 | -
L-leucine transport via ABC system | ATP [cytosol] + H2O [cytosol] + L-Leucine [extracellular space] -> ADP [cytosol] + H+ [cytosol] + L-Leucine [cytosol] + Phosphate [cytosol] | several | - | ZS_bin_9_GM001255 | -
Lipoate transport via proton symport | H+ [extracellular space] + Lipoate [extracellular space] -> H+ [cytosol] + Lipoate [cytosol] | several | - | ZS_bin_9_GM001693 | -
Laminoribiose transport via ABC-transporter | ATP [cytosol] + H2O [cytosol] + Laminaribiose [extracellular space] -> ADP [cytosol] + H+ [cytosol] + Laminaribiose [cytosol] + Phosphate [cytosol] | several | - | - | -
Maltohexaose transport via ABC system | ATP [cytosol] + H2O [cytosol] + Maltohexaose [extracellular space] -> ADP [cytosol] + H+ [cytosol] + Maltohexaose [cytosol] + Phosphate [cytosol] | several | - | - | -
L malate reversible transport via proton symport | H+ [extracellular space] + L-Malate [extracellular space] -> H+ [cytosol] + L-Malate [cytosol] | several | - | ZS_bin_9_GM000206 | -
Namalate symporter | L-Malate [extracellular space] + Sodium [extracellular space] -> L-Malate [cytosol] + Sodium [cytosol] | several | - | ZS_bin_9_GM000206 | -
Mannotetraose transport via ABC transporter | ATP [cytosol] + H2O [cytosol] + Mannotetraose [extracellular space] -> ADP [cytosol] + H+ [cytosol] + Mannotetraose [cytosol] + Phosphate [cytosol] | several | - | - | -
D-methionine transport via ABC system | ATP [cytosol] + H2O [cytosol] + D-Methionine [extracellular space] -> ADP [cytosol] + H+ [cytosol] + D-Methionine [cytosol] + Phosphate [cytosol] | several | - | ZS_bin_9_GM000445 or ZS_bin_9_GM001465 | -
L methionine S oxide transport via ABC system | ATP [cytosol] + H2O [cytosol] + L Methionine S oxide [extracellular space] -> ADP [cytosol] + H+ [cytosol] + L Methionine S oxide [cytosol] + Phosphate [cytosol] | several | - | ZS_bin_9_GM000445 | -
L-methionine transport via ABC system | ATP [cytosol] + H2O [cytosol] + L-Methionine [extracellular space] -> ADP [cytosol] + H+ [cytosol] + L-Methionine [cytosol] + Phosphate [cytosol] | several | - | ZS_bin_9_GM000445 or ZS_bin_9_GM001255 | -
Na+/fumarate symporter | Fumarate [extracellular space] + Sodium [extracellular space] -> Fumarate [cytosol] + Sodium [cytosol] | several | - | ZS_bin_9_GM000206 | -
Magnesium transport in/out via permease (no H+) | Magnesium [cytosol] <-> Magnesium [extracellular space] | several | - | ZS_bin_9_GM001260 or ZS_bin_9_GM001855 | -
Manganese transport via ABC system | ATP [cytosol] + H2O [cytosol] + Manganese [extracellular space] -> ADP [cytosol] + H+ [cytosol] + Manganese [cytosol] + Phosphate [cytosol] | several | 3.6.3.35 | ZS_bin_9_GM001662 or (ZS_bin_9_GM001022 and ZS_bin_9_GM001023 and ZS_bin_9_GM001024) | -
NADH: quinone oxidoreductas, NQR-type | 4 H+ [cytosol] + Sodium [cytosol] + NADH [cytosol] + Ubiquinone-8 [cytosol] -> 3 H+ [periplasm] + Sodium [periplasm] + NAD+ [cytosol] + Ubiquinol-8 [cytosol] | several | - | ZS_bin_9_GM000333 and ZS_bin_9_GM000334 and ZS_bin_9_GM000336 and ZS_bin_9_GM000337 and ZS_bin_9_GM001185 | -
Phosphate transport via ABC system | ATP [cytosol] + H2O [cytosol] + Phosphate [extracellular space] -> ADP [cytosol] + H+ [cytosol] + 2 Phosphate [cytosol] | several | 3.6.3.27 | ZS_bin_9_GM001150 | -
Inorganic diphosphatase (sodium translocation) | H2O [cytosol] + Sodium [cytosol] + Diphosphate [cytosol] -> H+ [cytosol] + Sodium [extracellular space] + 2 Phosphate [cytosol] | several | - | ZS_bin_9_GM000291 | -
L-proline transport via ABC system | ATP [cytosol] + H2O [cytosol] + L-Proline [extracellular space] -> ADP [cytosol] + H+ [cytosol] + Phosphate [cytosol] + L-Proline [cytosol] | several | - | ZS_bin_9_GM001255 | -
Riboflavin transport in via proton symport | H+ [extracellular space] + Riboflavin C17H20N4O6 [extracellular space] -> H+ [cytosol] + Riboflavin C17H20N4O6 [cytosol] | several | - | - | -
L-rhamnose transport (ATP-dependent) | ATP [cytosol] + H2O [cytosol] + L-Rhamnose [extracellular space] -> ADP [cytosol] + H+ [cytosol] + Phosphate [cytosol] + L-Rhamnose [cytosol] | several | - | ZS_bin_9_GM001489 | -
Siderophore Mediated Iron Acquisition: Staphyloferrin B transport via ABC | ATP [cytosol] + H2O [cytosol] + Iron bound extracellular staphyloferrin A [extracellular space] -> ADP [cytosol] + Fe2+ [cytosol] + H+ [cytosol] + Phosphate [cytosol] + Staphyloferrin A [cytosol] | several | - | ZS_bin_9_GM000745 and ZS_bin_9_GM000746 | -
Siderophore Mediated Iron Acquisition: Staphyloferrin A export | ATP [cytosol] + H2O [cytosol] + Staphyloferrin A [cytosol] -> ADP [cytosol] + H+ [cytosol] + Phosphate [cytosol] + Staphyloferrin A [extracellular space] | several | - | ZS_bin_9_GM000746 | -
Taurine transport via ABC system | ATP [cytosol] + H2O [cytosol] + Taurine [extracellular space] -> ADP [cytosol] + H+ [cytosol] + Phosphate [cytosol] + Taurine [cytosol] | several | 3.6.3.36 | ZS_bin_9_GM000275 and ZS_bin_9_GM000276 and ZS_bin_9_GM000277 | -
Thymidine transport in via proton symport | H+ [extracellular space] + Thymidine [extracellular space] -> H+ [cytosol] + Thymidine [cytosol] | several | - | ZS_bin_9_GM001115 | -
L-valine transport via ABC system | ATP [cytosol] + H2O [cytosol] + L-Valine [extracellular space] -> ADP [cytosol] + H+ [cytosol] + Phosphate [cytosol] + L-Valine [cytosol] | several | - | ZS_bin_9_GM001255 | -
Xylotriose ABC transport | ATP [cytosol] + H2O [cytosol] + Xylotriose [extracellular space] -> ADP [cytosol] + H+ [cytosol] + Phosphate [cytosol] + Xylotriose [cytosol] | several | - | - | -
Xylobiose ABC transport | ATP [cytosol] + H2O [cytosol] + Xylobiose [extracellular space] -> ADP [cytosol] + H+ [cytosol] + Phosphate [cytosol] + Xylobiose [cytosol] | several | - | - | -
D-xylose transport via ABC system | ATP [cytosol] + H2O [cytosol] + D-Xylose [extracellular space] -> ADP [cytosol] + H+ [cytosol] + Phosphate [cytosol] + D-Xylose [cytosol] | several | - | ZS_bin_9_GM001489 | -
Acetoin transport via ABC system | R Acetoin [extracellular space] + ATP [cytosol] + H2O [cytosol] -> R Acetoin [cytosol] + ADP [cytosol] + H+ [cytosol] + Phosphate [cytosol] | several | - | ZS_bin_9_GM000079 or ZS_bin_9_GM001465 | -
Acetoin efflux  via ABC system | R Acetoin [cytosol] + ATP [cytosol] + H2O [cytosol] -> R Acetoin [extracellular space] + ADP [cytosol] + H+ [cytosol] + Phosphate [cytosol] | several | - | ZS_bin_9_GM001465 | -
Cobalt (Co+2) transport via diffusion (extracellular to cytoplasm) | Co2+ [cytosol] <-> Co2+ [extracellular space] | several | - | ZS_bin_9_GM001260 or ZS_bin_9_GM001855 | -
Cobalt transport via ABC system | ATP [cytosol] + Co2+ [extracellular space] + H2O [cytosol] -> ADP [cytosol] + Co2+ [cytosol] + H+ [cytosol] + Phosphate [cytosol] | several | - | ZS_bin_9_GM000900 | -
Nickel transport via ABC system | ATP [cytosol] + H2O [cytosol] + Nickel [extracellular space] -> ADP [cytosol] + H+ [cytosol] + Nickel [cytosol] + Phosphate [cytosol] | several | 3.6.3.24 | ZS_bin_9_GM000171 or ZS_bin_9_GM000445 | -
Nickel transport in/out via permease(noH+) | Nickel [cytosol] <-> Nickel [extracellular space] | several | - | ZS_bin_9_GM001260 | -
Zinc transport out via antiport | H+ [extracellular space] + Potassium [extracellular space] + Zinc [cytosol] -> H+ [cytosol] + Potassium [cytosol] + Zinc [extracellular space] | several | - | ZS_bin_9_GM000690 | -
Zinc transport via ABC system | ATP [cytosol] + H2O [cytosol] + Zinc [extracellular space] -> ADP [cytosol] + H+ [cytosol] + Phosphate [cytosol] + Zinc [cytosol] | several | 3.6.3.5 | ZS_bin_9_GM001022 and ZS_bin_9_GM001023 and ZS_bin_9_GM001024 | -
Boundary reactions, extracellular space, both ways: Coenzyme A; Dihydroxyacetone.
Boundary reactions, cytosol, both ways: Hydrogen.

Subsystem: Transport